One subsystem of Prevotella_sp._TF2-5_[PrespTF25_FD]-draft (thh32/MiMiC2), a genome-scale metabolic model of Prevotella sp.: 3 reactions and 4 genes.

- ATP + GTP => 2 H+ + AMP + Guanosine 5'-triphosphate,3'-diphosphate in the cytosol. ATP:GTP 3'-diphosphotransferase (EC 2.7.6.5), encoded by scaffold00004_8629_7082 or scaffold00007_131492_132949. KEGG R00429; MetaNetX MNXR100457.
- ATP + GDP => 2 H+ + AMP + Guanosine 3',5'-bis(diphosphate) in the cytosol. GDP diphosphokinase (EC 2.7.6.5), encoded by scaffold00004_8629_7082 or scaffold00007_131492_132949. MetaNetX MNXR100088.
- H2O + Guanosine 3',5'-bis(diphosphate) => PPi + GDP in the cytosol. guanosine-3',5'-bis(diphosphate) 3'-diphosphohydrolase (EC 3.1.7.2), encoded by scaffold00004_8548_6794 or scaffold00007_131537_133537. KEGG R00336; MetaNetX MNXR103109.

Genes: scaffold00004_8548_6794, scaffold00007_131537_133537, scaffold00004_8629_7082, scaffold00007_131492_132949

Subsystem: ppGpp biosynthesis